1261068.4 (emmamglass/bacterialvaginosis_interactions): Pyruvate metabolism
Organism: Gardnerella vaginalis JCP8151B
4 reactions and 4 genes.
The model file names no subsystems; reactions are grouped by the subsystem or pathway that their identifiers have in BiGG, VMH, KEGG or MetaCyc, so a group may be only a fragment of its pathway.
Gene identifiers with a prefix, such as gvg:HMPREF0421_20976, appear to be sequence matches in KEGG and can belong to other species.

- NTP + Pyruvate <=> NDP + Phosphoenolpyruvate + H+ in the cytosol. NTP:pyruvate O2-phosphotransferase (EC 2.7.1.40), encoded by gvg:HMPREF0421_20976.
- Phosphoenolpyruvate + H2O + CO2 <=> Oxaloacetate + Phosphate + H+ in the cytosol. Phosphoenolpyruvate Carboxylase (EC 4.1.1.31), encoded by gvh:HMPREF9231_0029.
- (R)-S-Lactoylglutathione + H2O <=> GSH + D-Lactate + H+ in the cytosol. Glyoxalase Ii (EC 3.1.2.6), encoded by ptt:VY86_02615.
- CoA + Pyruvate <=> Acetyl-CoA + Formate in the cytosol. Pyruvate Formate Lyase (EC 2.3.1.54), encoded by gvg:HMPREF0421_20633.

Genes: gvh:HMPREF9231_0029, gvg:HMPREF0421_20976, ptt:VY86_02615, gvg:HMPREF0421_20633